De Novo Triacylglycerol Biosynthesis TG(22:0/18:3(9Z,12Z,15Z)/18:4(6Z,9Z,12Z,15Z)) (SMP0019957, PW020832)

Organism: Homo sapiens
Category: Metabolic

Description
A triglyceride (TG, triacylglycerol, TAG, or triacylglyceride) is an ester derived from glycerol and three fatty acids. Triglycerides are the main constituents of body fat in humans and other animals, as well as vegetable fat. They are also present in the blood to enable the bidirectional transference of adipose fat and blood glucose from the liver, and are a major component of human skin oils. (Wikipedia) De novo biosynthesis of triglycerides is also known as the phosphatidic acid pathway, and it is mainly associated with the liver and adipose tissue. All membrane-localized enzymes are coloured dark green in the image. First, dihydroxyacetone phosphate (or glycerone phosphate) from glycolysis is used by the cytosolic enzyme glycerol-3-phosphate dehydrogenase [NAD(+)] to synthesize sn-glycerol 3-phosphate. Second, the mitochondrial outer membrane enzyme glycerol-3-phosphate acyltransferase esterifies an acyl-group to the sn-1 position of sn-glycerol 3-phosphate to form 1-acyl-sn-glycerol 3-phosphate (lysophosphatidic acid or LPA). The next three steps are localized to the endoplasmic reticulum membrane. The enzyme 1-acyl-sn-glycerol-3-phosphate acyltransferase converts LPA into phosphatidic acid (1,2-diacyl-sn-glycerol 3-phosphate) by esterifying an acyl-group to the sn-2 position of the glycerol backbone. Next, magnesium-dependent phosphatidate phosphatase catalyzes the conversion of phosphatidic acid into diacylglycerol. Last, the enzyme diacylglycerol O-acyltransferase synthesizes triacylglycerol from diacylglycerol and a fatty acyl-CoA.

Proteins
Glycerol-3-phosphate acyltransferase 1, mitochondrial (GPAM, Q9HCL2); Glycerol-3-phosphate dehydrogenase [NAD(+)], cytoplasmic (GPD1, P21695); 1-acyl-sn-glycerol-3-phosphate acyltransferase alpha (AGPAT1, Q99943); Diacylglycerol O-acyltransferase 1 (DGAT1, O75907); Phosphatidate phosphatase LPIN1 (LPIN1, Q14693)

Metabolites
Coenzyme A; DG(22:0/18:3(9Z,12Z,15Z)/0:0); Dihydroxyacetone phosphate; Docosanoyl-CoA; Glycerol 3-phosphate; Hydrogen Ion; LPA(22:0/0:0); NAD; NADH; PA(22:0/18:3(9Z,12Z,15Z)); Phosphate; Stearidonoyl-CoA; TG(22:0/18:3(9Z,12Z,15Z)/18:4(6Z,9Z,12Z,15Z)); Water; alpha-Linolenoyl-CoA

Reactions and transport
1. NADH + Dihydroxyacetone phosphate + Hydrogen Ion => NAD + Glycerol 3-phosphate; catalysed by Glycerol-3-phosphate dehydrogenase [NAD(+)], cytoplasmic (GPD1)
2. Docosanoyl-CoA + Glycerol 3-phosphate => Coenzyme A + LPA(22:0/0:0); catalysed by Glycerol-3-phosphate acyltransferase 1, mitochondrial (GPAM)
3. alpha-Linolenoyl-CoA + LPA(22:0/0:0) => Coenzyme A + PA(22:0/18:3(9Z,12Z,15Z)); catalysed by 1-acyl-sn-glycerol-3-phosphate acyltransferase alpha (AGPAT1)
4. Water + PA(22:0/18:3(9Z,12Z,15Z)) => DG(22:0/18:3(9Z,12Z,15Z)/0:0) + Phosphate; catalysed by Phosphatidate phosphatase LPIN1 (LPIN1)
5. DG(22:0/18:3(9Z,12Z,15Z)/0:0) + Stearidonoyl-CoA => Coenzyme A + TG(22:0/18:3(9Z,12Z,15Z)/18:4(6Z,9Z,12Z,15Z)); catalysed by Diacylglycerol O-acyltransferase 1 (DGAT1)

Linked pathways
Glycolysis via Dihydroxyacetone phosphate

References
PMID 18238778, PMID 21873652, PMID 16214399, PMID 8944226, PMID 24549054, PMID 7772607, PMID 14702039, PMID 17974005